One subsystem of Path2Models BMID000000140602, a genome-scale metabolic model of Burkholderia gladioli (strain BSR3): 15 reactions and 25 genes.
The model assigns no subsystems; reactions are grouped by the KEGG pathway of their KEGG reaction, so a group may be only a fragment of its pathway. Arrows are two-way because the pipeline did not curate directions.

reaction | equation | compartment | EC | gene rule | PMID
Biotinyl-5'-AMP:apo-[carboxylase] ligase (AMP-forming) | H(+) + AMP + Holo-[carboxylase] <-> biotinyl-5'-AMP + Apo-[carboxylase] | intracellular | 6.3.4.10, 6.3.4.11, 6.3.4.15, 6.3.4.9 | bgla_1g35890 | -
biotin:CoA ligase (AMP-forming) | H(+) + ATP + biotin <-> diphosphate(3-) + biotinyl-5'-AMP | intracellular | 6.2.1.11, 6.3.4.10, 6.3.4.11, 6.3.4.15, 6.3.4.9 | bgla_1g35890 | -
6-Carboxyhyxanoate:CoA ligase (AMP-forming) | diphosphate(3-) + AMP + pimeloyl-CoA(5-) <-> CoA + pimelate(2-) + ATP | intracellular | 6.2.1.14 | MetaCyc_GHSQ_3699_MONOMER | -
7,8-Diaminononanoate:carbon-dioxide cyclo-ligase | 3 H(+) + dethiobiotin(1-) + ADP + phosphate <-> 7,8-diaminononanoate cation + CO(2) + ATP | intracellular | 6.3.3.3 | bgla_1g36250 or MetaCyc_GHSQ_3700_MONOMER | -
6-Carboxyhexanoyl-CoA:L-alanine C-carboxyhexanoyltransferase (decarboxylating) | H(+) + L-alanine zwitterion + pimeloyl-CoA(5-) <-> 8-amino-7-oxononanoic acid zwitterion + CoA + CO(2) | intracellular | 2.3.1.47 | bgla_1g36240 or MetaCyc_GHSQ_7402_MONOMER or MetaCyc_GHSQ_3699_MONOMER | -
S-Adenosyl-L-methionine:8-amino-7-oxononanoate aminotransferase | 8-amino-7-oxononanoic acid zwitterion + S-adenosyl-L-methionine <-> 7,8-diaminononanoate cation + S-adenosyl-4-methylthio-2-oxobutanoate | intracellular | 2.6.1.62 | bgla_1g36230 or MetaCyc_GHSQ_3698_MONOMER | -
RXN-11484.c | 8-amino-7-oxononanoic acid zwitterion + CO(2) + holo-[acyl-carrier protein] <-> Pimelyl-[acyl-carrier protein] + L-alanine zwitterion | intracellular | 2.3.1.47 | bgla_1g36240 | -
glutaryl-[acp]-methyl-ester:malonyl-[acyl-carrier protein] C-acyltransferase (decarboxylating) | CO(2) + holo-[acyl-carrier protein] + 3-Ketopimeloyl-[acp] methyl ester <-> carboxyacetyl-[acyl-carrier protein] + Glutaryl-[acp] methyl ester | intracellular | 2.3.1.179, 2.3.1.41 | bgla_1g10430 | -
S-adenosyl-L-methionine:malonyl-CoA O-methyltransferase | H(+) + S-adenosyl-L-homocysteine + Malonyl-[acp] methyl ester <-> S-adenosyl-L-methionine + carboxyacetyl-[acyl-carrier protein] | intracellular | 2.1.1.197 | bgla_1g35400 | -
dethiobiotin:sulfur sulfurtransferase | 2 H(+) + dethiobiotin(1-) + 2 S-adenosyl-L-methionine + 2 e(-) + a sulfur acceptor <-> biotin + 2 5'-deoxyadenosine + 2 L-methionine zwitterion | intracellular | 2.8.1.6 | bgla_1g36260 | -
malonyl-[acyl-carrier protein]-methyl-ester:malonyl-[acyl-carrier protein] C-acyltransferase | CO(2) + holo-[acyl-carrier protein] + 3-Ketoglutaryl-[acp] methyl ester <-> carboxyacetyl-[acyl-carrier protein] + Malonyl-[acp] methyl ester | intracellular | 2.3.1.179, 2.3.1.41 | bgla_1g10430 | -
3-hydroxyglutaryl-[acp]-methyl-ester:NADP+ oxidoreductase | H(+) + NADPH + 3-Ketoglutaryl-[acp] methyl ester <-> NADP(+) + 3-Hydroxyglutaryl-[acp] methyl ester | intracellular | 1.1.1.100 | bgla_1g10410 or bgla_1g15240 or bgla_1g16700 or bgla_1g19910 or bgla_1g24580 or bgla_1g26350 or bgla_1g29710 or bgla_1g31130 or bgla_1g36530 or bgla_2g00990 or bgla_2g04610 or bgla_2g15190 or bgla_2g21020 | -
3-hydroxyglutaryl-[acp]-methyl-ester hydro-lyase | H2O + Enoylglutaryl-[acp] methyl ester <-> 3-Hydroxyglutaryl-[acp] methyl ester | intracellular | 4.2.1.59 | bgla_1g25570 | -
3-hydroxypimeloyl-[acp]-methyl-ester:NADP+ oxidoreductase | H(+) + NADPH + 3-Ketopimeloyl-[acp] methyl ester <-> NADP(+) + 3-Hydroxypimeloyl-[acp] methyl ester | intracellular | 1.1.1.100 | bgla_1g10410 or bgla_1g15240 or bgla_1g16700 or bgla_1g19910 or bgla_1g24580 or bgla_1g26350 or bgla_1g29710 or bgla_1g31130 or bgla_1g36530 or bgla_2g00990 or bgla_2g04610 or bgla_2g15190 or bgla_2g21020 | -
3-hydroxypimeloyl-[acp]-methyl-ester hydro-lyase | H2O + Enoylpimeloyl-[acp] methyl ester <-> 3-Hydroxypimeloyl-[acp] methyl ester | intracellular | 4.2.1.59 | bgla_1g25570 | -

Genes: bgla_1g35890, bgla_1g36260, bgla_1g36250, MetaCyc_GHSQ_3700_MONOMER, bgla_1g36230, MetaCyc_GHSQ_3698_MONOMER, bgla_1g36240, MetaCyc_GHSQ_7402_MONOMER, MetaCyc_GHSQ_3699_MONOMER, bgla_1g35400, bgla_1g10410, bgla_1g15240, bgla_1g16700, bgla_1g19910, bgla_1g24580, bgla_1g26350, bgla_1g29710, bgla_1g31130, bgla_1g36530, bgla_2g00990, bgla_2g04610, bgla_2g15190, bgla_2g21020, bgla_1g25570, bgla_1g10430

Subsystem: Biotin metabolism